Purine metabolism in an organism or community that the file does not name
Subsystem of Model Exported from COBRA Toolbox (emilpaulitz/PCM), a genome-scale metabolic model of an organism or community that the file does not name. It holds 32 reactions and 25 genes.

1. 1-(5'-phosphoribosyl)-5-amino-4-(N-succinocarboxamide)-imidazole AMP-lyase (R04559), EC 4.3.2.2
   (2S)-2-[5-amino-1-(5-O-phosphonato-beta-D-ribosyl)imidazole-4-carboxamido]succinate → Fumarate + 5-amino-1-(5-phospho-D-ribosyl)imidazole-4-carboxamide  (chloroplast)
   Genes: ATBay_0_1G41660 or ATBay_0_4G25690

2. formate:N1-(5-phospho-beta-D-ribosyl)glycinamide ligase (ADP-forming) (R06974), EC 6.3.1.21
   Adenosine 5-triphosphate + Formate + 5-phosphoribosylglycineamide → Adenosine 5-diphosphate + Orthophosphate + H+, proton + 5-phosphoribosyl-formylglycinamide  (chloroplast)
   Note: Evidence and GPR from Uniprot or BRENDA

3. ATP:AMP phosphotransferase (R00127), EC 2.7.4.3
   Adenosine 5-triphosphate + Adenosine 5-monophosphate ⇌ 2 Adenosine 5-diphosphate  (chloroplast)
   Genes: ATBay_0_5G35570

4. ATP:IDP phosphotransferase (R00722), EC 2.7.4.6
   Adenosine 5-triphosphate + H+, proton + IDP ⇌ Adenosine 5-diphosphate + ITP  (chloroplast)
   Genes: ATBay_0_5G61880

5. ATP:GMP phosphotransferase (R00332), EC 2.7.4.8
   Adenosine 5-triphosphate + GMP ⇌ Adenosine 5-diphosphate + Guanosine diphosphate + 2 H+, proton  (chloroplast)
   Genes: At3g06200
   Note: Imported from aragem model, gpr from Uniprot

6. 2'-deoxyadenosine 5'-diphosphate:oxidized-thioredoxin 2'-oxidoreductase (R02017), EC 1.17.4.1
   Adenosine 5-diphosphate + Thioredoxin → H2O, water + dADP + Thioredoxin disulfide  (chloroplast)
   Note: Evidence and GPR from Uniprot or BRENDA

7. 5-phosphoribosylamine:diphosphate phospho-alpha-D-ribosyltransferase (glutamate-amidating) (R01072), EC 2.4.2.14
   Diphosphate, Pyrophosphate + Glutamate + 5-phospho-beta-D-ribosylaminium ⇌ H2O, water + Glutamine + 5-Phosphoribosyl 1-pyrophosphate  (chloroplast)
   Genes: ATBay_0_2G16790 or ATBay_0_4G41820 or ATBay_0_4G45840

8. IMP 1,2-hydrolase (decyclizing) (R01127), EC 3.5.4.10
   H2O, water + Inosine 5-Monophosphate ⇌ 5-Formamidoimidazole-4-carboxamide ribotide  (chloroplast)
   Genes: ATBay_0_2G34350

9. ATP pyrophosphohydrolase (R00087), EC 3.1.4.1, 3.6.1.8, 3.6.1.9
   H2O, water + Adenosine 5-triphosphate → Diphosphate, Pyrophosphate + Adenosine 5-monophosphate + H+, proton  (chloroplast)

10. AMP:diphosphate phospho-D-ribosyltransferase (R00190), EC 2.4.2.7
   Diphosphate, Pyrophosphate + Adenosine 5-monophosphate ⇌ 5-Phosphoribosyl 1-pyrophosphate + Adenine  (chloroplast)
   Genes: At1g27450

11. adenosine 5'-monophosphate phosphohydrolase (R00183), EC 3.1.3.5
   H2O, water + Adenosine 5-monophosphate → Orthophosphate + Adenosine  (chloroplast)
   Note: Evidence and GPR from Uniprot or BRENDA

12. ATP:adenosine 5'-phosphotransferase (R00185), EC 2.7.1.20
   Adenosine 5-triphosphate + Adenosine → Adenosine 5-diphosphate + Adenosine 5-monophosphate + H+, proton  (chloroplast)
   Note: Evidence and GPR from Uniprot or BRENDA

13. AMP aminohydrolase (R00181), EC 3.5.4.17, 3.5.4.6
   H2O, water + Adenosine 5-monophosphate + H+, proton → Ammonia + Inosine 5-Monophosphate  (chloroplast)
   Note: Evidence and GPR from Uniprot or BRENDA

14. IMP_L-Aspartate ligase (IMPAL_h), EC 6.3.4.4
   Guanosine triphosphate + Aspartate + Inosine 5-Monophosphate → Orthophosphate + Guanosine diphosphate + 2 H+, proton + adenylo-succinate  (chloroplast)
   Genes: ATBay_0_3G53270

15. 1-(5-phospho-D-ribosyl)-5-amino-4-imidazolecarboxylate carboxy-lyase (R04209), EC 4.1.1.21
   H+, proton + 5-amino-1-(5-phosphonato-D-ribosyl)imidazolium-4-carboxylate ⇌ CO2, carbon dioxide + 5-Aminoimidazole ribonucleotide  (chloroplast)
   Genes: ATBay_0_2G36940

16. ATP:adenylylsulfate 3'-phosphotransferase (R00509), EC 2.7.1.25
   Adenosine 5-triphosphate + 3 H+, proton + Adenosine 5-phosphosulfate → Adenosine 5-diphosphate + 3'-Phosphoadenylyl sulfate  (chloroplast)
   Genes: At2g14750 or At4g39940 or At5g67520
   Note: Imported from aragem model, gpr from Uniprot

17. ATP:dGDP phosphotransferase (R01857), EC 2.7.4.6
   Adenosine 5-triphosphate + H+, proton + dGDP → Adenosine 5-diphosphate + dGTP  (chloroplast)
   Genes: At4g11010 or At4g23900 or At5g63310

18. D-Ribose 1,5-phosphomutase (R01057), EC 5.4.2.2
   alpha-D-Ribose 1-phosphate ⇌ 2 H+, proton + D-Ribose 5-phosphate  (chloroplast)
   Genes: At5g51820

19. 2'-deoxyguanosine 5'-diphosphate:oxidized-thioredoxin 2'-oxidoreductase (R02019), EC 1.17.4.1
   Guanosine diphosphate + 3 H+, proton + Thioredoxin → H2O, water + dGDP + Thioredoxin disulfide  (chloroplast)
   Note: Evidence and GPR from Uniprot or BRENDA

20. GTP phosphohydrolase (R00335), EC 3.6.1.5, 3.6.5.1, 3.6.5.2, 3.6.5.3
   H2O, water + Guanosine triphosphate → Orthophosphate + Guanosine diphosphate + H+, proton  (chloroplast)
   Note: Imported from aragem model, gpr from Uniprot

21. guanosine-3',5'-bis(diphosphate) 3'-diphosphohydrolase (R00336), EC 3.1.7.2
   H2O, water + Guanosine 3',5'-bis(diphosphate) ⇌ Diphosphate, Pyrophosphate + Guanosine diphosphate + H+, proton  (chloroplast)
   Note: Evidence and GPR from Uniprot or BRENDA

22. IMP:NAD+ oxidoreductase (R01130), EC 1.1.1.205
   H2O, water + NAD+ + H+, proton + Inosine 5-Monophosphate ⇌ NADH + Xanthosine 5'-phosphate  (chloroplast)
   Note: Evidence and GPR from Uniprot or BRENDA

23. xanthosine-5'-phosphate:L-glutamine amido-ligase (AMP-forming) (R01231), EC 6.3.5.2
   H2O, water + Adenosine 5-triphosphate + Glutamine + Xanthosine 5'-phosphate → Diphosphate, Pyrophosphate + Adenosine 5-monophosphate + Glutamate + 2 H+, proton + GMP  (chloroplast)
   Note: Evidence and GPR from Uniprot or BRENDA

24. ATP:guanosine 5'-phosphotransferase (R01228), EC 2.7.1.73
   Adenosine 5-triphosphate + H+, proton + Guanosine → Adenosine 5-diphosphate + GMP  (chloroplast)
   Note: Evidence and GPR from Uniprot or BRENDA

25. guanosine 5'-monophosphate phosphohydrolase (R01227), EC 3.1.3.5
   H2O, water + GMP → Orthophosphate + 2 H+, proton + Guanosine  (chloroplast)
   Note: Evidence and GPR from Uniprot or BRENDA

26. xanthosine-5'-phosphate:ammonia ligase (AMP-forming) (R01230), EC 6.3.5.2
   Adenosine 5-triphosphate + Ammonia + Xanthosine 5'-phosphate → Diphosphate, Pyrophosphate + Adenosine 5-monophosphate + 2 H+, proton + GMP  (chloroplast)
   Note: Evidence and GPR from Uniprot or BRENDA

27. ATP:GDP phosphotransferase (R00330), EC 2.7.4.6
   Adenosine 5-triphosphate + Guanosine diphosphate → Adenosine 5-diphosphate + Guanosine triphosphate  (chloroplast)
   Genes: ATBay_0_5G61880

28. ATP:GTP 3'-diphosphotransferase (R00429), EC 2.7.6.5
   Adenosine 5-triphosphate + Guanosine triphosphate → Adenosine 5-monophosphate + Guanosine 3'-diphosphate 5'-triphosphate  (chloroplast)
   Genes: At1g54130 or At3g14050 or At3g17470 or At4g02260
   Note: Imported from aragem model, gpr from Uniprot

29. ADP-ribose ribophosphohydrolase (R01054), EC 3.6.1.13, 3.6.1.21, 3.6.1.53
   H2O, water + ADP-ribose → Adenosine 5-monophosphate + 4 H+, proton + D-Ribose 5-phosphate  (chloroplast)
   Genes: At2g42070 or At4g11980
   Note: Imported from aragem model, gpr from Uniprot

30. rxn01375 (R01885), EC 3.6.1.21
   H2O, water + ADP-ribose → Adenosine 5-monophosphate + 2 H+, proton + alpha-D-Ribose 1-phosphate  (chloroplast)
   Genes: At4g11980
   Note: Imported from aragem model, gpr from Uniprot

31. N6-(1,2-dicarboxyethyl)AMP AMP-lyase (fumarate-forming) (R01083), EC 4.3.2.2
   adenylo-succinate → Adenosine 5-monophosphate + Fumarate  (chloroplast)
   Genes: ATBay_0_1G41660 or ATBay_0_4G25690

32. ATP:dADP phosphotransferase (R01137), EC 2.7.4.6
   Adenosine 5-triphosphate + dADP → Adenosine 5-diphosphate + dATP  (chloroplast)
   Genes: ATBay_0_5G61880